A KEGG organism pathway
Organism: Helicobacter pylori Shi112 (Prokaryotes > Bacteria > Campylobacterota > Helicobacter)
The steps and any description are KEGG's general ones. This genome's genes are matched to them by orthology.

## Interactions and regulation (reference wiring, genes placed by orthology)
  HPSH112_00505 [luxS] is linked to R-THMF (relation type not given).

## Genes
  HPSH112_00505: S-ribosylhomocysteinase [K07173; EC 4.4.1.21]
  HPSH112_06430: anthranilate synthase component I [K01657; EC 4.1.3.27]
  HPSH112_06425: anthranilate synthase component II [K01658; EC 4.1.3.27]
  HPSH112_00645: phospho-2-dehydro-3-deoxyheptonate aldolase [K01626; EC 2.5.1.54]
  ribA (HPSH112_02995): GTP cyclohydrolase II [K01497; EC 3.5.4.25]
  HPSH112_07620: riboflavin biosynthesis protein RibG [K11752; EC 3.5.4.26, 1.1.1.193]
  HPSH112_07340: membrane protein insertase [K03217]
  secE (HPSH112_06000): preprotein translocase subunit SecE [K03073]
  secG (HPSH112_06280): preprotein translocase subunit SecG [K03075]
  secY (HPSH112_06510): preprotein translocase subunit SecY [K03076]
  yajC (HPSH112_07935): preprotein translocase subunit YajC [K03210]
  HPSH112_03070: preprotein translocase subunit SecA [K03070; EC 7.4.2.8]
  HPSH112_03175: signal recognition particle-docking protein FtsY [K03110]
  HPSH112_05725: signal recognition particle protein [K03106; EC 3.6.5.4]

This pathway is Quorum sensing - Helicobacter pylori Shi112.
KEGG pathway hhp02024
Class: Cellular Processes > Cellular community - prokaryotes
